Pseudomonas_fluorescens_Pf-5_SEED_model (yw595/SEED): Cysteine and methionine metabolism
Organism: Pseudomonas fluorescens
17 reactions and 23 genes.
The model file names no subsystems; reactions are grouped by the subsystem or pathway that their identifiers have in BiGG, VMH, KEGG or MetaCyc, so a group may be only a fragment of its pathway.

reaction | equation | compartment | EC | gene rule | PMID
1,2-dihydroxy-5-(methylthio)pent-1-en-3-one:oxygen oxidoreductase | O2 + 1,2-dihydroxy-3-keto-5-methylthiopentene → Formate + H+ + 4-methylthio 2-oxobutyrate | cytosol | 1.13.11.54 | peg.4453 | -
serine O-acetyltransferase | Acetyl-CoA + L-Serine → CoA + O-Acetyl-L-serine | cytosol | 2.3.1.30 | (peg.254) or (peg.5089) | -
O3-Acetyl-L-serine acetate-lyase (adding hydrogen sulfide) | H2S + O-Acetyl-L-serine → Acetate + H+ + L-Cysteine | cytosol | 2.5.1.65 | (peg.4553) or (peg.1553) or (peg.1318) | -
O-Acetyl-L-homoserine acetate-lyase (adding methanethiol) | H2S2O3 + O-Acetyl-L-homoserine + trdrd ⇌ Acetate + Sulfite + Homocysteine + trdox | cytosol | 2.5.1.49 | (peg.513) or (peg.3291) or (peg.4058) or (peg.2110) | -
O-Acetyl-L-homoserine succinate-lyase (adding cysteine) | L-Cysteine + O-Acetyl-L-homoserine ⇌ Acetate + Cystathionine | cytosol | 2.5.1.49 | peg.3908 | -
5-Methyltetrahydropteroyltri-L-glutamate:L-homocysteine | Homocysteine + 5-Methyltetrahydropteroyltri-L-glutamate ⇌ L-Methionine + Tetrahydropteroyltri-L-glutamate | cytosol | 2.1.1.14 | (peg.3587) or (peg.2447) | -
ATP:L-methione S-adenosyltransferase | H2O + ATP + L-Methionine → Phosphate + PPi + S-Adenosyl-L-methionine | cytosol | 2.5.1.6 | peg.5901 | -
S-Adenosyl-L-methionine:L-homocysteine S-methyltransferase | S-Adenosyl-L-methionine + Homocysteine → S-Adenosyl-homocysteine + L-Methionine + H+ | cytosol | 2.1.1.10 | peg.6281 | -
S-Adenosyl-L-homocysteine hydrolase | H2O + S-Adenosyl-homocysteine ⇌ Homocysteine + Adenosine | cytosol | 3.3.1.1 | peg.5912 | -
O-Succinyl-L-homoserine succinate-lyase (adding cysteine) | H2S + O-Succinyl-L-homoserine ⇌ Succinate + H+ + Homocysteine | cytosol | 2.5.1.48 | (peg.513) or (peg.2110) | -
5-Methyltetrahydrofolate:L-homocysteine S-methyltransferase | Homocysteine + 5-Methyltetrahydrofolate ⇌ L-Methionine + Tetrahydrofolate | cytosol | 2.1.1.14 | peg.3750 | -
L-methionine:oxidized-thioredoxin S-oxidoreductase | H2O + L-Methionine + trdox ⇌ L-Methionine S-oxide + trdrd | cytosol | 1.8.4.13 | (peg.521) or (peg.2601) | -
S-Adenosylmethioninamine:putrescine 3-aminopropyltransferase | Putrescine + S-Adenosylmethioninamine ⇌ H+ + 5-Methylthioadenosine + Spermidine | cytosol | 2.5.1.16 | peg.2893 | -
Acetyl-CoA:L-homoserine O-acetyltransferase | Acetyl-CoA + L-Homoserine → CoA + O-Acetyl-L-homoserine | cytosol | 2.3.1.31 | (peg.3409) or (peg.5956) | -
O-Acetyl-L-homoserine acetate-lyase (adding methanethiol) | H2S + O-Acetyl-L-homoserine → Acetate + H+ + Homocysteine | cytosol | 2.5.1.49 | (peg.513) or (peg.3291) or (peg.4058) or (peg.2110) | -
O-Succinyl-L-homoserine succinate-lyase (adding cysteine) | H2O + O-Succinyl-L-homoserine → NH3 + Succinate + H+ + 2-Oxobutyrate | cytosol | 2.5.1.48 | peg.3908 | -
5-Methylthio-5-deoxy-D-ribose-1-phosphate ketol-isomerase | methylthioribose-1-phosphate ⇌ methylthioribulose-1-phosphate | cytosol | 5.3.1.23 | peg.4420 | -

Genes: peg.4453, peg.513, peg.3291, peg.4058, peg.2110, peg.3587, peg.2447, peg.3908, peg.254, peg.5089, peg.4553, peg.1553, peg.1318, peg.2893, peg.3409, peg.5956, peg.5901, peg.5912, peg.3750, peg.6281, peg.521, peg.2601, peg.4420